Inositol phosphate metabolism in Saccharomyces cerevisiae S288C (part 2 of 2)
Subsystem of The Consensus Genome-Scale Metabolic Model of Yeast (hongzhonglu/digital_cell_course), a genome-scale metabolic model of Saccharomyces cerevisiae S288C. It holds 213 reactions and 31 genes.

- H2O + 1-phosphatidyl-1D-myo-inositol 3-phosphate (1-16:1, 2-18:1) => phosphate + 2 H+ + 1-phosphatidyl-1D-myo-inositol (1-16:1, 2-18:1) in the Golgi membrane. PI 3-P phosphatase (1-16:1, 2-18:1), Golgi membrane (EC 3.1.3.-), encoded by SAC1. PMID 22345606. model.S(1640,1815) curated (PR #222)
- H+ + ATP + 1-phosphatidyl-1D-myo-inositol (1-16:1, 2-18:1) => ADP + 1-phosphatidyl-1D-myo-inositol 4-phosphate (1-16:1, 2-18:1) in the Golgi membrane. phosphatidylinositol 4-kinase (1-16:1, 2-18:1), Golgi membrane (EC 2.7.1.67), encoded by FRQ1 and PIK1. PMID 22345606. model.S(1640,1525) curated (PR #222)
- H2O + 1-phosphatidyl-1D-myo-inositol 4-phosphate (1-16:1, 2-18:1) => phosphate + 2 H+ + 1-phosphatidyl-1D-myo-inositol (1-16:1, 2-18:1) in the Golgi membrane. PI 4-P phosphatase (1-16:1, 2-18:1), Golgi membrane (EC 3.1.3.-), encoded by SAC1. PMID 22345606. model.S(1640,1847) curated (PR #222)
- H2O + 1-phosphatidyl-1D-myo-inositol 3-phosphate (1-18:0, 2-18:1) => phosphate + 2 H+ + 1-phosphatidyl-1D-myo-inositol (1-18:0, 2-18:1) in the Golgi membrane. PI 3-P phosphatase (1-18:0, 2-18:1), Golgi membrane (EC 3.1.3.-), encoded by SAC1. PMID 22345606. model.S(1640,1816) curated (PR #222)
- H+ + ATP + 1-phosphatidyl-1D-myo-inositol (1-18:0, 2-18:1) => ADP + 1-phosphatidyl-1D-myo-inositol 4-phosphate (1-18:0, 2-18:1) in the Golgi membrane. phosphatidylinositol 4-kinase (1-18:0, 2-18:1), Golgi membrane (EC 2.7.1.67), encoded by FRQ1 and PIK1. PMID 22345606. model.S(1640,1526) curated (PR #222)
- H2O + 1-phosphatidyl-1D-myo-inositol 4-phosphate (1-18:0, 2-18:1) => phosphate + 2 H+ + 1-phosphatidyl-1D-myo-inositol (1-18:0, 2-18:1) in the Golgi membrane. PI 4-P phosphatase (1-18:0, 2-18:1), Golgi membrane (EC 3.1.3.-), encoded by SAC1. PMID 22345606. model.S(1640,1848) curated (PR #222)
- H2O + 1-phosphatidyl-1D-myo-inositol 3-phosphate (1-18:1, 2-18:1) => phosphate + 2 H+ + 1-phosphatidyl-1D-myo-inositol (1-18:1, 2-18:1) in the Golgi membrane. PI 3-P phosphatase (1-18:1, 2-18:1), Golgi membrane (EC 3.1.3.-), encoded by SAC1. PMID 22345606. model.S(1640,1817) curated (PR #222)
- H+ + ATP + 1-phosphatidyl-1D-myo-inositol (1-18:1, 2-18:1) => ADP + 1-phosphatidyl-1D-myo-inositol 4-phosphate (1-18:1, 2-18:1) in the Golgi membrane. phosphatidylinositol 4-kinase (1-18:1, 2-18:1), Golgi membrane (EC 2.7.1.67), encoded by FRQ1 and PIK1. PMID 22345606. model.S(1640,1527) curated (PR #222)
- H2O + 1-phosphatidyl-1D-myo-inositol 4-phosphate (1-18:1, 2-18:1) => phosphate + 2 H+ + 1-phosphatidyl-1D-myo-inositol (1-18:1, 2-18:1) in the Golgi membrane. PI 4-P phosphatase (1-18:1, 2-18:1), Golgi membrane (EC 3.1.3.-), encoded by SAC1. PMID 22345606. model.S(1640,1849) curated (PR #222)
- H2O + 1-phosphatidyl-1D-myo-inositol 3,5-bisphosphate (1-16:0, 2-16:1) => 2 H+ + 1-phosphatidyl-1D-myo-inositol 3-phosphate (1-16:0, 2-16:1) + phosphate in the cell envelope. PI 3,5-P2 phosphatase (1-16:0, 2-16:1), cell envelope (EC 3.1.3.-, 3.1.3.36), encoded by INP52 or INP53. PMID 22345606. model.S(600,1850) curated (PR #222)
- H2O + 1-phosphatidyl-1D-myo-inositol 3-phosphate (1-16:0, 2-16:1) => 2 H+ + 1-phosphatidyl-1D-myo-inositol (1-16:0, 2-16:1) + phosphate in the cell envelope. PI 3-P phosphatase (1-16:0, 2-16:1), cell envelope (EC 3.1.3.-, 3.1.3.36), encoded by INP52 or INP53. PMID 22345606. model.S(600,1786) curated (PR #222)
- H+ + ATP + 1-phosphatidyl-1D-myo-inositol (1-16:0, 2-16:1) => ADP + 1-phosphatidyl-1D-myo-inositol 4-phosphate (1-16:0, 2-16:1) in the cell envelope. phosphatidylinositol 4-kinase (1-16:0, 2-16:1), cell envelope (EC 2.7.1.67), encoded by LSB6 or STT4. PMID 22345606. model.S(600,1504) curated (PR #222)
- H+ + ATP + 1-phosphatidyl-1D-myo-inositol 4-phosphate (1-16:0, 2-16:1) => ADP + 1-phosphatidyl-1D-myo-inositol 4,5-bisphosphate (1-16:0, 2-16:1) in the cell envelope. PI 4-P 5-kinase (1-16:0, 2-16:1), cell envelope (EC 2.7.1.68), encoded by MSS4. PMID 22345606. model.S(600,1552) curated (PR #222)
- 1-phosphatidyl-1D-myo-inositol 4,5-bisphosphate (1-16:0, 2-16:1) + H2O => 2 H+ + 1-phosphatidyl-1D-myo-inositol 4-phosphate (1-16:0, 2-16:1) + phosphate in the cell envelope. PI 4,5-P2 phosphatase (1-16:0, 2-16:1), cell envelope (EC 3.1.3.-, 3.1.3.36), encoded by INP51 or INP52 or INP53. PMID 22345606. model.S(600,1866) curated (PR #222)
- 1-phosphatidyl-1D-myo-inositol 4-phosphate (1-16:0, 2-16:1) + H2O => 2 H+ + 1-phosphatidyl-1D-myo-inositol (1-16:0, 2-16:1) + phosphate in the cell envelope. PI 4-P phosphatase (1-16:0, 2-16:1), cell envelope (EC 3.1.3.-, 3.1.3.36), encoded by INP52 or INP53. PMID 22345606. model.S(600,1818) curated (PR #222)
- H2O + 1-phosphatidyl-1D-myo-inositol 3,5-bisphosphate (1-16:1, 2-16:1) => 2 H+ + phosphate + 1-phosphatidyl-1D-myo-inositol 3-phosphate (1-16:1, 2-16:1) in the cell envelope. PI 3,5-P2 phosphatase (1-16:1, 2-16:1), cell envelope (EC 3.1.3.-, 3.1.3.36), encoded by INP52 or INP53. PMID 22345606. model.S(600,1851) curated (PR #222)
- H2O + 1-phosphatidyl-1D-myo-inositol 3-phosphate (1-16:1, 2-16:1) => 2 H+ + 1-phosphatidyl-1D-myo-inositol (1-16:1, 2-16:1) + phosphate in the cell envelope. PI 3-P phosphatase (1-16:1, 2-16:1), cell envelope (EC 3.1.3.-, 3.1.3.36), encoded by INP52 or INP53. PMID 22345606. model.S(600,1787) curated (PR #222)
- H+ + ATP + 1-phosphatidyl-1D-myo-inositol (1-16:1, 2-16:1) => ADP + 1-phosphatidyl-1D-myo-inositol 4-phosphate (1-16:1, 2-16:1) in the cell envelope. phosphatidylinositol 4-kinase (1-16:1, 2-16:1), cell envelope (EC 2.7.1.67), encoded by LSB6 or STT4. PMID 22345606. model.S(600,1505) curated (PR #222)
- H+ + ATP + 1-phosphatidyl-1D-myo-inositol 4-phosphate (1-16:1, 2-16:1) => ADP + 1-phosphatidyl-1D-myo-inositol 4,5-bisphosphate (1-16:1, 2-16:1) in the cell envelope. PI 4-P 5-kinase (1-16:1, 2-16:1), cell envelope (EC 2.7.1.68), encoded by MSS4. PMID 22345606. model.S(600,1553) curated (PR #222)
- 1-phosphatidyl-1D-myo-inositol 4,5-bisphosphate (1-16:1, 2-16:1) + H2O => 2 H+ + 1-phosphatidyl-1D-myo-inositol 4-phosphate (1-16:1, 2-16:1) + phosphate in the cell envelope. PI 4,5-P2 phosphatase (1-16:1, 2-16:1), cell envelope (EC 3.1.3.-, 3.1.3.36), encoded by INP51 or INP52 or INP53. PMID 22345606. model.S(600,1867) curated (PR #222)
- 1-phosphatidyl-1D-myo-inositol 4-phosphate (1-16:1, 2-16:1) + H2O => 2 H+ + 1-phosphatidyl-1D-myo-inositol (1-16:1, 2-16:1) + phosphate in the cell envelope. PI 4-P phosphatase (1-16:1, 2-16:1), cell envelope (EC 3.1.3.-, 3.1.3.36), encoded by INP52 or INP53. PMID 22345606. model.S(600,1819) curated (PR #222)
- H2O + 1-phosphatidyl-1D-myo-inositol 3,5-bisphosphate (1-18:0, 2-16:1) => 2 H+ + phosphate + 1-phosphatidyl-1D-myo-inositol 3-phosphate (1-18:0, 2-16:1) in the cell envelope. PI 3,5-P2 phosphatase (1-18:0, 2-16:1), cell envelope (EC 3.1.3.-, 3.1.3.36), encoded by INP52 or INP53. PMID 22345606. model.S(600,1852) curated (PR #222)
- H2O + 1-phosphatidyl-1D-myo-inositol 3-phosphate (1-18:0, 2-16:1) => 2 H+ + 1-phosphatidyl-1D-myo-inositol (1-18:0, 2-16:1) + phosphate in the cell envelope. PI 3-P phosphatase (1-18:0, 2-16:1), cell envelope (EC 3.1.3.-, 3.1.3.36), encoded by INP52 or INP53. PMID 22345606. model.S(600,1788) curated (PR #222)
- H+ + ATP + 1-phosphatidyl-1D-myo-inositol (1-18:0, 2-16:1) => ADP + 1-phosphatidyl-1D-myo-inositol 4-phosphate (1-18:0, 2-16:1) in the cell envelope. phosphatidylinositol 4-kinase (1-18:0, 2-16:1), cell envelope (EC 2.7.1.67), encoded by LSB6 or STT4. PMID 22345606. model.S(600,1506) curated (PR #222)
- H+ + ATP + 1-phosphatidyl-1D-myo-inositol 4-phosphate (1-18:0, 2-16:1) => ADP + 1-phosphatidyl-1D-myo-inositol 4,5-bisphosphate (1-18:0, 2-16:1) in the cell envelope. PI 4-P 5-kinase (1-18:0, 2-16:1), cell envelope (EC 2.7.1.68), encoded by MSS4. PMID 22345606. model.S(600,1554) curated (PR #222)
- 1-phosphatidyl-1D-myo-inositol 4,5-bisphosphate (1-18:0, 2-16:1) + H2O => 2 H+ + 1-phosphatidyl-1D-myo-inositol 4-phosphate (1-18:0, 2-16:1) + phosphate in the cell envelope. PI 4,5-P2 phosphatase (1-18:0, 2-16:1), cell envelope (EC 3.1.3.-, 3.1.3.36), encoded by INP51 or INP52 or INP53. PMID 22345606. model.S(600,1868) curated (PR #222)
- 1-phosphatidyl-1D-myo-inositol 4-phosphate (1-18:0, 2-16:1) + H2O => 2 H+ + 1-phosphatidyl-1D-myo-inositol (1-18:0, 2-16:1) + phosphate in the cell envelope. PI 4-P phosphatase (1-18:0, 2-16:1), cell envelope (EC 3.1.3.-, 3.1.3.36), encoded by INP52 or INP53. PMID 22345606. model.S(600,1820) curated (PR #222)
- H2O + 1-phosphatidyl-1D-myo-inositol 3,5-bisphosphate (1-18:1, 2-16:1) => 2 H+ + phosphate + 1-phosphatidyl-1D-myo-inositol 3-phosphate (1-18:1, 2-16:1) in the cell envelope. PI 3,5-P2 phosphatase (1-18:1, 2-16:1), cell envelope (EC 3.1.3.-, 3.1.3.36), encoded by INP52 or INP53. PMID 22345606. model.S(600,1853) curated (PR #222)
- H2O + 1-phosphatidyl-1D-myo-inositol 3-phosphate (1-18:1, 2-16:1) => 2 H+ + 1-phosphatidyl-1D-myo-inositol (1-18:1, 2-16:1) + phosphate in the cell envelope. PI 3-P phosphatase (1-18:1, 2-16:1), cell envelope (EC 3.1.3.-, 3.1.3.36), encoded by INP52 or INP53. PMID 22345606. model.S(600,1789) curated (PR #222)
- H+ + ATP + 1-phosphatidyl-1D-myo-inositol (1-18:1, 2-16:1) => ADP + 1-phosphatidyl-1D-myo-inositol 4-phosphate (1-18:1, 2-16:1) in the cell envelope. phosphatidylinositol 4-kinase (1-18:1, 2-16:1), cell envelope (EC 2.7.1.67), encoded by LSB6 or STT4. PMID 22345606. model.S(600,1507) curated (PR #222)
- H+ + ATP + 1-phosphatidyl-1D-myo-inositol 4-phosphate (1-18:1, 2-16:1) => ADP + 1-phosphatidyl-1D-myo-inositol 4,5-bisphosphate (1-18:1, 2-16:1) in the cell envelope. PI 4-P 5-kinase (1-18:1, 2-16:1), cell envelope (EC 2.7.1.68), encoded by MSS4. PMID 22345606. model.S(600,1555) curated (PR #222)
- 1-phosphatidyl-1D-myo-inositol 4,5-bisphosphate (1-18:1, 2-16:1) + H2O => 2 H+ + 1-phosphatidyl-1D-myo-inositol 4-phosphate (1-18:1, 2-16:1) + phosphate in the cell envelope. PI 4,5-P2 phosphatase (1-18:1, 2-16:1), cell envelope (EC 3.1.3.-, 3.1.3.36), encoded by INP51 or INP52 or INP53. PMID 22345606. model.S(600,1869) curated (PR #222)
- 1-phosphatidyl-1D-myo-inositol 4-phosphate (1-18:1, 2-16:1) + H2O => 2 H+ + 1-phosphatidyl-1D-myo-inositol (1-18:1, 2-16:1) + phosphate in the cell envelope. PI 4-P phosphatase (1-18:1, 2-16:1), cell envelope (EC 3.1.3.-, 3.1.3.36), encoded by INP52 or INP53. PMID 22345606. model.S(600,1821) curated (PR #222)
- H2O + 1-phosphatidyl-1D-myo-inositol 3,5-bisphosphate (1-16:0, 2-18:1) => 2 H+ + phosphate + 1-phosphatidyl-1D-myo-inositol 3-phosphate (1-16:0, 2-18:1) in the cell envelope. PI 3,5-P2 phosphatase (1-16:0, 2-18:1), cell envelope (EC 3.1.3.-, 3.1.3.36), encoded by INP52 or INP53. PMID 22345606. model.S(600,1854) curated (PR #222)
- H2O + 1-phosphatidyl-1D-myo-inositol 3-phosphate (1-16:0, 2-18:1) => 2 H+ + 1-phosphatidyl-1D-myo-inositol (1-16:0, 2-18:1) + phosphate in the cell envelope. PI 3-P phosphatase (1-16:0, 2-18:1), cell envelope (EC 3.1.3.-, 3.1.3.36), encoded by INP52 or INP53. PMID 22345606. model.S(600,1790) curated (PR #222)
- H+ + ATP + 1-phosphatidyl-1D-myo-inositol (1-16:0, 2-18:1) => ADP + 1-phosphatidyl-1D-myo-inositol 4-phosphate (1-16:0, 2-18:1) in the cell envelope. phosphatidylinositol 4-kinase (1-16:0, 2-18:1), cell envelope (EC 2.7.1.67), encoded by LSB6 or STT4. PMID 22345606. model.S(600,1508) curated (PR #222)
- H+ + ATP + 1-phosphatidyl-1D-myo-inositol 4-phosphate (1-16:0, 2-18:1) => ADP + 1-phosphatidyl-1D-myo-inositol 4,5-bisphosphate (1-16:0, 2-18:1) in the cell envelope. PI 4-P 5-kinase (1-16:0, 2-18:1), cell envelope (EC 2.7.1.68), encoded by MSS4. PMID 22345606. model.S(600,1556) curated (PR #222)
- 1-phosphatidyl-1D-myo-inositol 4,5-bisphosphate (1-16:0, 2-18:1) + H2O => 2 H+ + 1-phosphatidyl-1D-myo-inositol 4-phosphate (1-16:0, 2-18:1) + phosphate in the cell envelope. PI 4,5-P2 phosphatase (1-16:0, 2-18:1), cell envelope (EC 3.1.3.-, 3.1.3.36), encoded by INP51 or INP52 or INP53. PMID 22345606. model.S(600,1870) curated (PR #222)
- 1-phosphatidyl-1D-myo-inositol 4-phosphate (1-16:0, 2-18:1) + H2O => 2 H+ + 1-phosphatidyl-1D-myo-inositol (1-16:0, 2-18:1) + phosphate in the cell envelope. PI 4-P phosphatase (1-16:0, 2-18:1), cell envelope (EC 3.1.3.-, 3.1.3.36), encoded by INP52 or INP53. PMID 22345606. model.S(600,1822) curated (PR #222)
- H2O + 1-phosphatidyl-1D-myo-inositol 3,5-bisphosphate (1-16:1, 2-18:1) => 2 H+ + phosphate + 1-phosphatidyl-1D-myo-inositol 3-phosphate (1-16:1, 2-18:1) in the cell envelope. PI 3,5-P2 phosphatase (1-16:1, 2-18:1), cell envelope (EC 3.1.3.-, 3.1.3.36), encoded by INP52 or INP53. PMID 22345606. model.S(600,1855) curated (PR #222)
- H2O + 1-phosphatidyl-1D-myo-inositol 3-phosphate (1-16:1, 2-18:1) => 2 H+ + 1-phosphatidyl-1D-myo-inositol (1-16:1, 2-18:1) + phosphate in the cell envelope. PI 3-P phosphatase (1-16:1, 2-18:1), cell envelope (EC 3.1.3.-, 3.1.3.36), encoded by INP52 or INP53. PMID 22345606. model.S(600,1791) curated (PR #222)
- H+ + ATP + 1-phosphatidyl-1D-myo-inositol (1-16:1, 2-18:1) => ADP + 1-phosphatidyl-1D-myo-inositol 4-phosphate (1-16:1, 2-18:1) in the cell envelope. phosphatidylinositol 4-kinase (1-16:1, 2-18:1), cell envelope (EC 2.7.1.67), encoded by LSB6 or STT4. PMID 22345606. model.S(600,1509) curated (PR #222)
- H+ + ATP + 1-phosphatidyl-1D-myo-inositol 4-phosphate (1-16:1, 2-18:1) => ADP + 1-phosphatidyl-1D-myo-inositol 4,5-bisphosphate (1-16:1, 2-18:1) in the cell envelope. PI 4-P 5-kinase (1-16:1, 2-18:1), cell envelope (EC 2.7.1.68), encoded by MSS4. PMID 22345606. model.S(600,1557) curated (PR #222)
- 1-phosphatidyl-1D-myo-inositol 4,5-bisphosphate (1-16:1, 2-18:1) + H2O => 2 H+ + 1-phosphatidyl-1D-myo-inositol 4-phosphate (1-16:1, 2-18:1) + phosphate in the cell envelope. PI 4,5-P2 phosphatase (1-16:1, 2-18:1), cell envelope (EC 3.1.3.-, 3.1.3.36), encoded by INP51 or INP52 or INP53. PMID 22345606. model.S(600,1871) curated (PR #222)
- 1-phosphatidyl-1D-myo-inositol 4-phosphate (1-16:1, 2-18:1) + H2O => 2 H+ + 1-phosphatidyl-1D-myo-inositol (1-16:1, 2-18:1) + phosphate in the cell envelope. PI 4-P phosphatase (1-16:1, 2-18:1), cell envelope (EC 3.1.3.-, 3.1.3.36), encoded by INP52 or INP53. PMID 22345606. model.S(600,1823) curated (PR #222)
- H2O + 1-phosphatidyl-1D-myo-inositol 3,5-bisphosphate (1-18:0, 2-18:1) => 2 H+ + phosphate + 1-phosphatidyl-1D-myo-inositol 3-phosphate (1-18:0, 2-18:1) in the cell envelope. PI 3,5-P2 phosphatase (1-18:0, 2-18:1), cell envelope (EC 3.1.3.-, 3.1.3.36), encoded by INP52 or INP53. PMID 22345606. model.S(600,1856) curated (PR #222)
- H2O + 1-phosphatidyl-1D-myo-inositol 3-phosphate (1-18:0, 2-18:1) => 2 H+ + 1-phosphatidyl-1D-myo-inositol (1-18:0, 2-18:1) + phosphate in the cell envelope. PI 3-P phosphatase (1-18:0, 2-18:1), cell envelope (EC 3.1.3.-, 3.1.3.36), encoded by INP52 or INP53. PMID 22345606. model.S(600,1792) curated (PR #222)
- H+ + ATP + 1-phosphatidyl-1D-myo-inositol (1-18:0, 2-18:1) => ADP + 1-phosphatidyl-1D-myo-inositol 4-phosphate (1-18:0, 2-18:1) in the cell envelope. phosphatidylinositol 4-kinase (1-18:0, 2-18:1), cell envelope (EC 2.7.1.67), encoded by LSB6 or STT4. PMID 22345606. model.S(600,1510) curated (PR #222)
- H+ + ATP + 1-phosphatidyl-1D-myo-inositol 4-phosphate (1-18:0, 2-18:1) => ADP + 1-phosphatidyl-1D-myo-inositol 4,5-bisphosphate (1-18:0, 2-18:1) in the cell envelope. PI 4-P 5-kinase (1-18:0, 2-18:1), cell envelope (EC 2.7.1.68), encoded by MSS4. PMID 22345606. model.S(600,1558) curated (PR #222)
- 1-phosphatidyl-1D-myo-inositol 4,5-bisphosphate (1-18:0, 2-18:1) + H2O => 2 H+ + 1-phosphatidyl-1D-myo-inositol 4-phosphate (1-18:0, 2-18:1) + phosphate in the cell envelope. PI 4,5-P2 phosphatase (1-18:0, 2-18:1), cell envelope (EC 3.1.3.-, 3.1.3.36), encoded by INP51 or INP52 or INP53. PMID 22345606. model.S(600,1872) curated (PR #222)
- 1-phosphatidyl-1D-myo-inositol 4-phosphate (1-18:0, 2-18:1) + H2O => 2 H+ + 1-phosphatidyl-1D-myo-inositol (1-18:0, 2-18:1) + phosphate in the cell envelope. PI 4-P phosphatase (1-18:0, 2-18:1), cell envelope (EC 3.1.3.-, 3.1.3.36), encoded by INP52 or INP53. PMID 22345606. model.S(600,1824) curated (PR #222)
- H2O + 1-phosphatidyl-1D-myo-inositol 3,5-bisphosphate (1-18:1, 2-18:1) => 2 H+ + phosphate + 1-phosphatidyl-1D-myo-inositol 3-phosphate (1-18:1, 2-18:1) in the cell envelope. PI 3,5-P2 phosphatase (1-18:1, 2-18:1), cell envelope (EC 3.1.3.-, 3.1.3.36), encoded by INP52 or INP53. PMID 22345606. model.S(600,1857) curated (PR #222)
- H2O + 1-phosphatidyl-1D-myo-inositol 3-phosphate (1-18:1, 2-18:1) => 2 H+ + 1-phosphatidyl-1D-myo-inositol (1-18:1, 2-18:1) + phosphate in the cell envelope. PI 3-P phosphatase (1-18:1, 2-18:1), cell envelope (EC 3.1.3.-, 3.1.3.36), encoded by INP52 or INP53. PMID 22345606. model.S(600,1793) curated (PR #222)
- H+ + ATP + 1-phosphatidyl-1D-myo-inositol (1-18:1, 2-18:1) => ADP + 1-phosphatidyl-1D-myo-inositol 4-phosphate (1-18:1, 2-18:1) in the cell envelope. phosphatidylinositol 4-kinase (1-18:1, 2-18:1), cell envelope (EC 2.7.1.67), encoded by LSB6 or STT4. PMID 22345606. model.S(600,1511) curated (PR #222)
- H+ + ATP + 1-phosphatidyl-1D-myo-inositol 4-phosphate (1-18:1, 2-18:1) => ADP + 1-phosphatidyl-1D-myo-inositol 4,5-bisphosphate (1-18:1, 2-18:1) in the cell envelope. PI 4-P 5-kinase (1-18:1, 2-18:1), cell envelope (EC 2.7.1.68), encoded by MSS4. PMID 22345606. model.S(600,1559) curated (PR #222)
- 1-phosphatidyl-1D-myo-inositol 4,5-bisphosphate (1-18:1, 2-18:1) + H2O => 2 H+ + 1-phosphatidyl-1D-myo-inositol 4-phosphate (1-18:1, 2-18:1) + phosphate in the cell envelope. PI 4,5-P2 phosphatase (1-18:1, 2-18:1), cell envelope (EC 3.1.3.-, 3.1.3.36), encoded by INP51 or INP52 or INP53. PMID 22345606. model.S(600,1873) curated (PR #222)
- 1-phosphatidyl-1D-myo-inositol 4-phosphate (1-18:1, 2-18:1) + H2O => 2 H+ + 1-phosphatidyl-1D-myo-inositol (1-18:1, 2-18:1) + phosphate in the cell envelope. PI 4-P phosphatase (1-18:1, 2-18:1), cell envelope (EC 3.1.3.-, 3.1.3.36), encoded by INP52 or INP53. PMID 22345606. model.S(600,1825) curated (PR #222)
- H2O + 1-phosphatidyl-1D-myo-inositol 3,5-bisphosphate (1-16:0, 2-16:1) => 2 H+ + phosphate + 1-phosphatidyl-1D-myo-inositol 3-phosphate (1-16:0, 2-16:1) in the cytoplasm. PI 3,5-P2 phosphatase (1-16:0, 2-16:1), cytoplasm (EC 3.1.3.-, 3.1.3.36), encoded by INP52 or INP53. PMID 22345606. model.S(601,1858) curated (PR #222)
- H2O + 1-phosphatidyl-1D-myo-inositol 3-phosphate (1-16:0, 2-16:1) => 2 H+ + phosphate + 1-phosphatidyl-1D-myo-inositol (1-16:0, 2-16:1) in the cytoplasm. PI 3-P phosphatase (1-16:0, 2-16:1), cytoplasm (EC 3.1.3.-, 3.1.3.36, 3.1.3.64), encoded by YMR1 or INP52 or INP53. PMID 22345606. model.S(601,1794) curated (PR #222)
- H2O + 1-phosphatidyl-1D-myo-inositol 3,5-bisphosphate (1-16:1, 2-16:1) => 2 H+ + phosphate + 1-phosphatidyl-1D-myo-inositol 3-phosphate (1-16:1, 2-16:1) in the cytoplasm. PI 3,5-P2 phosphatase (1-16:1, 2-16:1), cytoplasm (EC 3.1.3.-, 3.1.3.36), encoded by INP52 or INP53. PMID 22345606. model.S(601,1859) curated (PR #222)
- H2O + 1-phosphatidyl-1D-myo-inositol 3-phosphate (1-16:1, 2-16:1) => 2 H+ + phosphate + 1-phosphatidyl-1D-myo-inositol (1-16:1, 2-16:1) in the cytoplasm. PI 3-P phosphatase (1-16:1, 2-16:1), cytoplasm (EC 3.1.3.-, 3.1.3.36, 3.1.3.64), encoded by YMR1 or INP52 or INP53. PMID 22345606. model.S(601,1795) curated (PR #222)
- H2O + 1-phosphatidyl-1D-myo-inositol 3,5-bisphosphate (1-18:0, 2-16:1) => 2 H+ + phosphate + 1-phosphatidyl-1D-myo-inositol 3-phosphate (1-18:0, 2-16:1) in the cytoplasm. PI 3,5-P2 phosphatase (1-18:0, 2-16:1), cytoplasm (EC 3.1.3.-, 3.1.3.36), encoded by INP52 or INP53. PMID 22345606. model.S(601,1860) curated (PR #222)
- H2O + 1-phosphatidyl-1D-myo-inositol 3-phosphate (1-18:0, 2-16:1) => 2 H+ + phosphate + 1-phosphatidyl-1D-myo-inositol (1-18:0, 2-16:1) in the cytoplasm. PI 3-P phosphatase (1-18:0, 2-16:1), cytoplasm (EC 3.1.3.-, 3.1.3.36, 3.1.3.64), encoded by YMR1 or INP52 or INP53. PMID 22345606. model.S(601,1796) curated (PR #222)
- H2O + 1-phosphatidyl-1D-myo-inositol 3,5-bisphosphate (1-18:1, 2-16:1) => 2 H+ + phosphate + 1-phosphatidyl-1D-myo-inositol 3-phosphate (1-18:1, 2-16:1) in the cytoplasm. PI 3,5-P2 phosphatase (1-18:1, 2-16:1), cytoplasm (EC 3.1.3.-, 3.1.3.36), encoded by INP52 or INP53. PMID 22345606. model.S(601,1861) curated (PR #222)
- H2O + 1-phosphatidyl-1D-myo-inositol 3-phosphate (1-18:1, 2-16:1) => 2 H+ + phosphate + 1-phosphatidyl-1D-myo-inositol (1-18:1, 2-16:1) in the cytoplasm. PI 3-P phosphatase (1-18:1, 2-16:1), cytoplasm (EC 3.1.3.-, 3.1.3.36, 3.1.3.64), encoded by YMR1 or INP52 or INP53. PMID 22345606. model.S(601,1797) curated (PR #222)
- H2O + 1-phosphatidyl-1D-myo-inositol 3,5-bisphosphate (1-16:0, 2-18:1) => 2 H+ + phosphate + 1-phosphatidyl-1D-myo-inositol 3-phosphate (1-16:0, 2-18:1) in the cytoplasm. PI 3,5-P2 phosphatase (1-16:0, 2-18:1), cytoplasm (EC 3.1.3.-, 3.1.3.36), encoded by INP52 or INP53. PMID 22345606. model.S(601,1862) curated (PR #222)
- H2O + 1-phosphatidyl-1D-myo-inositol 3-phosphate (1-16:0, 2-18:1) => 2 H+ + phosphate + 1-phosphatidyl-1D-myo-inositol (1-16:0, 2-18:1) in the cytoplasm. PI 3-P phosphatase (1-16:0, 2-18:1), cytoplasm (EC 3.1.3.-, 3.1.3.36, 3.1.3.64), encoded by YMR1 or INP52 or INP53. PMID 22345606. model.S(601,1798) curated (PR #222)
- H2O + 1-phosphatidyl-1D-myo-inositol 3,5-bisphosphate (1-16:1, 2-18:1) => 2 H+ + phosphate + 1-phosphatidyl-1D-myo-inositol 3-phosphate (1-16:1, 2-18:1) in the cytoplasm. PI 3,5-P2 phosphatase (1-16:1, 2-18:1), cytoplasm (EC 3.1.3.-, 3.1.3.36), encoded by INP52 or INP53. PMID 22345606. model.S(601,1863) curated (PR #222)
- H2O + 1-phosphatidyl-1D-myo-inositol 3-phosphate (1-16:1, 2-18:1) => 2 H+ + phosphate + 1-phosphatidyl-1D-myo-inositol (1-16:1, 2-18:1) in the cytoplasm. PI 3-P phosphatase (1-16:1, 2-18:1), cytoplasm (EC 3.1.3.-, 3.1.3.36, 3.1.3.64), encoded by YMR1 or INP52 or INP53. PMID 22345606. model.S(601,1799) curated (PR #222)
- H2O + 1-phosphatidyl-1D-myo-inositol 3,5-bisphosphate (1-18:0, 2-18:1) => 2 H+ + phosphate + 1-phosphatidyl-1D-myo-inositol 3-phosphate (1-18:0, 2-18:1) in the cytoplasm. PI 3,5-P2 phosphatase (1-18:0, 2-18:1), cytoplasm (EC 3.1.3.-, 3.1.3.36), encoded by INP52 or INP53. PMID 22345606. model.S(601,1864) curated (PR #222)
- H2O + 1-phosphatidyl-1D-myo-inositol 3-phosphate (1-18:0, 2-18:1) => 2 H+ + phosphate + 1-phosphatidyl-1D-myo-inositol (1-18:0, 2-18:1) in the cytoplasm. PI 3-P phosphatase (1-18:0, 2-18:1), cytoplasm (EC 3.1.3.-, 3.1.3.36, 3.1.3.64), encoded by YMR1 or INP52 or INP53. PMID 22345606. model.S(601,1800) curated (PR #222)
- H2O + 1-phosphatidyl-1D-myo-inositol 3,5-bisphosphate (1-18:1, 2-18:1) => 2 H+ + phosphate + 1-phosphatidyl-1D-myo-inositol 3-phosphate (1-18:1, 2-18:1) in the cytoplasm. PI 3,5-P2 phosphatase (1-18:1, 2-18:1), cytoplasm (EC 3.1.3.-, 3.1.3.36), encoded by INP52 or INP53. PMID 22345606. model.S(601,1865) curated (PR #222)
- H2O + 1-phosphatidyl-1D-myo-inositol 3-phosphate (1-18:1, 2-18:1) => 2 H+ + phosphate + 1-phosphatidyl-1D-myo-inositol (1-18:1, 2-18:1) in the cytoplasm. PI 3-P phosphatase (1-18:1, 2-18:1), cytoplasm (EC 3.1.3.-, 3.1.3.36, 3.1.3.64), encoded by YMR1 or INP52 or INP53. PMID 22345606. model.S(601,1801) curated (PR #222)
- H2O + 1-phosphatidyl-1D-myo-inositol 4,5-bisphosphate (1-16:0, 2-16:1) => 2 H+ + phosphate + 1-phosphatidyl-1D-myo-inositol 4-phosphate (1-16:0, 2-16:1) in the cytoplasm. PI 4,5-P2 phosphatase (1-16:0, 2-16:1), cytoplasm (EC 3.1.3.-, 3.1.3.36), encoded by INP51 or INP52 or INP53. PMID 22345606. model.S(601,1874) curated (PR #222)
- H2O + 1-phosphatidyl-1D-myo-inositol 4-phosphate (1-16:0, 2-16:1) => 2 H+ + phosphate + 1-phosphatidyl-1D-myo-inositol (1-16:0, 2-16:1) in the cytoplasm. PI 4-P phosphatase (1-16:0, 2-16:1), cytoplasm (EC 3.1.3.-, 3.1.3.36), encoded by INP52 or INP53. PMID 22345606. model.S(601,1826) curated (PR #222)
- H2O + 1-phosphatidyl-1D-myo-inositol 4,5-bisphosphate (1-16:1, 2-16:1) => 2 H+ + phosphate + 1-phosphatidyl-1D-myo-inositol 4-phosphate (1-16:1, 2-16:1) in the cytoplasm. PI 4,5-P2 phosphatase (1-16:1, 2-16:1), cytoplasm (EC 3.1.3.-, 3.1.3.36), encoded by INP51 or INP52 or INP53. PMID 22345606. model.S(601,1875) curated (PR #222)
- H2O + 1-phosphatidyl-1D-myo-inositol 4-phosphate (1-16:1, 2-16:1) => 2 H+ + phosphate + 1-phosphatidyl-1D-myo-inositol (1-16:1, 2-16:1) in the cytoplasm. PI 4-P phosphatase (1-16:1, 2-16:1), cytoplasm (EC 3.1.3.-, 3.1.3.36), encoded by INP52 or INP53. PMID 22345606. model.S(601,1827) curated (PR #222)
- H2O + 1-phosphatidyl-1D-myo-inositol 4,5-bisphosphate (1-18:0, 2-16:1) => 2 H+ + phosphate + 1-phosphatidyl-1D-myo-inositol 4-phosphate (1-18:0, 2-16:1) in the cytoplasm. PI 4,5-P2 phosphatase (1-18:0, 2-16:1), cytoplasm (EC 3.1.3.-, 3.1.3.36), encoded by INP51 or INP52 or INP53. PMID 22345606. model.S(601,1876) curated (PR #222)
- H2O + 1-phosphatidyl-1D-myo-inositol 4-phosphate (1-18:0, 2-16:1) => 2 H+ + phosphate + 1-phosphatidyl-1D-myo-inositol (1-18:0, 2-16:1) in the cytoplasm. PI 4-P phosphatase (1-18:0, 2-16:1), cytoplasm (EC 3.1.3.-, 3.1.3.36), encoded by INP52 or INP53. PMID 22345606. model.S(601,1828) curated (PR #222)
- H2O + 1-phosphatidyl-1D-myo-inositol 4,5-bisphosphate (1-18:1, 2-16:1) => 2 H+ + phosphate + 1-phosphatidyl-1D-myo-inositol 4-phosphate (1-18:1, 2-16:1) in the cytoplasm. PI 4,5-P2 phosphatase (1-18:1, 2-16:1), cytoplasm (EC 3.1.3.-, 3.1.3.36), encoded by INP51 or INP52 or INP53. PMID 22345606. model.S(601,1877) curated (PR #222)
- H2O + 1-phosphatidyl-1D-myo-inositol 4-phosphate (1-18:1, 2-16:1) => 2 H+ + phosphate + 1-phosphatidyl-1D-myo-inositol (1-18:1, 2-16:1) in the cytoplasm. PI 4-P phosphatase (1-18:1, 2-16:1), cytoplasm (EC 3.1.3.-, 3.1.3.36), encoded by INP52 or INP53. PMID 22345606. model.S(601,1829) curated (PR #222)
- H2O + 1-phosphatidyl-1D-myo-inositol 4,5-bisphosphate (1-16:0, 2-18:1) => 2 H+ + phosphate + 1-phosphatidyl-1D-myo-inositol 4-phosphate (1-16:0, 2-18:1) in the cytoplasm. PI 4,5-P2 phosphatase (1-16:0, 2-18:1), cytoplasm (EC 3.1.3.-, 3.1.3.36), encoded by INP51 or INP52 or INP53. PMID 22345606. model.S(601,1878) curated (PR #222)
- H2O + 1-phosphatidyl-1D-myo-inositol 4-phosphate (1-16:0, 2-18:1) => 2 H+ + phosphate + 1-phosphatidyl-1D-myo-inositol (1-16:0, 2-18:1) in the cytoplasm. PI 4-P phosphatase (1-16:0, 2-18:1), cytoplasm (EC 3.1.3.-, 3.1.3.36), encoded by INP52 or INP53. PMID 22345606. model.S(601,1830) curated (PR #222)
- H2O + 1-phosphatidyl-1D-myo-inositol 4,5-bisphosphate (1-16:1, 2-18:1) => 2 H+ + phosphate + 1-phosphatidyl-1D-myo-inositol 4-phosphate (1-16:1, 2-18:1) in the cytoplasm. PI 4,5-P2 phosphatase (1-16:1, 2-18:1), cytoplasm (EC 3.1.3.-, 3.1.3.36), encoded by INP51 or INP52 or INP53. PMID 22345606. model.S(601,1879) curated (PR #222)
- H2O + 1-phosphatidyl-1D-myo-inositol 4-phosphate (1-16:1, 2-18:1) => 2 H+ + phosphate + 1-phosphatidyl-1D-myo-inositol (1-16:1, 2-18:1) in the cytoplasm. PI 4-P phosphatase (1-16:1, 2-18:1), cytoplasm (EC 3.1.3.-, 3.1.3.36), encoded by INP52 or INP53. PMID 22345606. model.S(601,1831) curated (PR #222)
- H2O + 1-phosphatidyl-1D-myo-inositol 4,5-bisphosphate (1-18:0, 2-18:1) => 2 H+ + phosphate + 1-phosphatidyl-1D-myo-inositol 4-phosphate (1-18:0, 2-18:1) in the cytoplasm. PI 4,5-P2 phosphatase (1-18:0, 2-18:1), cytoplasm (EC 3.1.3.-, 3.1.3.36), encoded by INP51 or INP52 or INP53. PMID 22345606. model.S(601,1880) curated (PR #222)
- H2O + 1-phosphatidyl-1D-myo-inositol 4-phosphate (1-18:0, 2-18:1) => 2 H+ + phosphate + 1-phosphatidyl-1D-myo-inositol (1-18:0, 2-18:1) in the cytoplasm. PI 4-P phosphatase (1-18:0, 2-18:1), cytoplasm (EC 3.1.3.-, 3.1.3.36), encoded by INP52 or INP53. PMID 22345606. model.S(601,1832) curated (PR #222)
- H2O + 1-phosphatidyl-1D-myo-inositol 4,5-bisphosphate (1-18:1, 2-18:1) => 2 H+ + phosphate + 1-phosphatidyl-1D-myo-inositol 4-phosphate (1-18:1, 2-18:1) in the cytoplasm. PI 4,5-P2 phosphatase (1-18:1, 2-18:1), cytoplasm (EC 3.1.3.-, 3.1.3.36), encoded by INP51 or INP52 or INP53. PMID 22345606. model.S(601,1881) curated (PR #222)
- H2O + 1-phosphatidyl-1D-myo-inositol 4-phosphate (1-18:1, 2-18:1) => 2 H+ + phosphate + 1-phosphatidyl-1D-myo-inositol (1-18:1, 2-18:1) in the cytoplasm. PI 4-P phosphatase (1-18:1, 2-18:1), cytoplasm (EC 3.1.3.-, 3.1.3.36), encoded by INP52 or INP53. PMID 22345606. model.S(601,1833) curated (PR #222)
- H2O + 1-phosphatidyl-1D-myo-inositol 4,5-bisphosphate (1-16:0, 2-16:1) => 2 H+ + phosphate + 1-phosphatidyl-1D-myo-inositol 4-phosphate (1-16:0, 2-16:1) in the endoplasmic reticulum membrane. PI 4,5-P2 phosphatase (1-16:0, 2-16:1), ER membrane (EC 3.1.3.36), encoded by INP54. PMID 22345606. model.S(1281,1882) curated (PR #222)
- H2O + 1-phosphatidyl-1D-myo-inositol 4-phosphate (1-16:0, 2-16:1) => 2 H+ + phosphate + 1-phosphatidyl-1D-myo-inositol (1-16:0, 2-16:1) in the endoplasmic reticulum membrane. PI 4-P phosphatase (1-16:0, 2-16:1), ER membrane (EC 3.1.3.-), encoded by SAC1. PMID 22345606. model.S(1281,1834) curated (PR #222)
- H2O + 1-phosphatidyl-1D-myo-inositol 4,5-bisphosphate (1-16:1, 2-16:1) => 2 H+ + phosphate + 1-phosphatidyl-1D-myo-inositol 4-phosphate (1-16:1, 2-16:1) in the endoplasmic reticulum membrane. PI 4,5-P2 phosphatase (1-16:1, 2-16:1), ER membrane (EC 3.1.3.36), encoded by INP54. PMID 22345606. model.S(1281,1883) curated (PR #222)
- H2O + 1-phosphatidyl-1D-myo-inositol 4-phosphate (1-16:1, 2-16:1) => 2 H+ + phosphate + 1-phosphatidyl-1D-myo-inositol (1-16:1, 2-16:1) in the endoplasmic reticulum membrane. PI 4-P phosphatase (1-16:1, 2-16:1), ER membrane (EC 3.1.3.-), encoded by SAC1. PMID 22345606. model.S(1281,1835) curated (PR #222)
- H2O + 1-phosphatidyl-1D-myo-inositol 4,5-bisphosphate (1-18:0, 2-16:1) => 2 H+ + phosphate + 1-phosphatidyl-1D-myo-inositol 4-phosphate (1-18:0, 2-16:1) in the endoplasmic reticulum membrane. PI 4,5-P2 phosphatase (1-18:0, 2-16:1), ER membrane (EC 3.1.3.36), encoded by INP54. PMID 22345606. model.S(1281,1884) curated (PR #222)
- H2O + 1-phosphatidyl-1D-myo-inositol 4-phosphate (1-18:0, 2-16:1) => 2 H+ + phosphate + 1-phosphatidyl-1D-myo-inositol (1-18:0, 2-16:1) in the endoplasmic reticulum membrane. PI 4-P phosphatase (1-18:0, 2-16:1), ER membrane (EC 3.1.3.-), encoded by SAC1. PMID 22345606. model.S(1281,1836) curated (PR #222)
- H2O + 1-phosphatidyl-1D-myo-inositol 4,5-bisphosphate (1-18:1, 2-16:1) => 2 H+ + phosphate + 1-phosphatidyl-1D-myo-inositol 4-phosphate (1-18:1, 2-16:1) in the endoplasmic reticulum membrane. PI 4,5-P2 phosphatase (1-18:1, 2-16:1), ER membrane (EC 3.1.3.36), encoded by INP54. PMID 22345606. model.S(1281,1885) curated (PR #222)
- H2O + 1-phosphatidyl-1D-myo-inositol 4-phosphate (1-18:1, 2-16:1) => 2 H+ + phosphate + 1-phosphatidyl-1D-myo-inositol (1-18:1, 2-16:1) in the endoplasmic reticulum membrane. PI 4-P phosphatase (1-18:1, 2-16:1), ER membrane (EC 3.1.3.-), encoded by SAC1. PMID 22345606. model.S(1281,1837) curated (PR #222)
- H2O + 1-phosphatidyl-1D-myo-inositol 4,5-bisphosphate (1-16:0, 2-18:1) => 2 H+ + phosphate + 1-phosphatidyl-1D-myo-inositol 4-phosphate (1-16:0, 2-18:1) in the endoplasmic reticulum membrane. PI 4,5-P2 phosphatase (1-16:0, 2-18:1), ER membrane (EC 3.1.3.36), encoded by INP54. PMID 22345606. model.S(1281,1886) curated (PR #222)
- H2O + 1-phosphatidyl-1D-myo-inositol 4-phosphate (1-16:0, 2-18:1) => 2 H+ + phosphate + 1-phosphatidyl-1D-myo-inositol (1-16:0, 2-18:1) in the endoplasmic reticulum membrane. PI 4-P phosphatase (1-16:0, 2-18:1), ER membrane (EC 3.1.3.-), encoded by SAC1. PMID 22345606. model.S(1281,1838) curated (PR #222)
- H2O + 1-phosphatidyl-1D-myo-inositol 4,5-bisphosphate (1-16:1, 2-18:1) => 2 H+ + phosphate + 1-phosphatidyl-1D-myo-inositol 4-phosphate (1-16:1, 2-18:1) in the endoplasmic reticulum membrane. PI 4,5-P2 phosphatase (1-16:1, 2-18:1), ER membrane (EC 3.1.3.36), encoded by INP54. PMID 22345606. model.S(1281,1887) curated (PR #222)
- H2O + 1-phosphatidyl-1D-myo-inositol 4-phosphate (1-16:1, 2-18:1) => 2 H+ + phosphate + 1-phosphatidyl-1D-myo-inositol (1-16:1, 2-18:1) in the endoplasmic reticulum membrane. PI 4-P phosphatase (1-16:1, 2-18:1), ER membrane (EC 3.1.3.-), encoded by SAC1. PMID 22345606. model.S(1281,1839) curated (PR #222)
- H2O + 1-phosphatidyl-1D-myo-inositol 4,5-bisphosphate (1-18:0, 2-18:1) => 2 H+ + phosphate + 1-phosphatidyl-1D-myo-inositol 4-phosphate (1-18:0, 2-18:1) in the endoplasmic reticulum membrane. PI 4,5-P2 phosphatase (1-18:0, 2-18:1), ER membrane (EC 3.1.3.36), encoded by INP54. PMID 22345606. model.S(1281,1888) curated (PR #222)
- H2O + 1-phosphatidyl-1D-myo-inositol 4-phosphate (1-18:0, 2-18:1) => 2 H+ + phosphate + 1-phosphatidyl-1D-myo-inositol (1-18:0, 2-18:1) in the endoplasmic reticulum membrane. PI 4-P phosphatase (1-18:0, 2-18:1), ER membrane (EC 3.1.3.-), encoded by SAC1. PMID 22345606. model.S(1281,1840) curated (PR #222)
- H2O + 1-phosphatidyl-1D-myo-inositol 4,5-bisphosphate (1-18:1, 2-18:1) => 2 H+ + phosphate + 1-phosphatidyl-1D-myo-inositol 4-phosphate (1-18:1, 2-18:1) in the endoplasmic reticulum membrane. PI 4,5-P2 phosphatase (1-18:1, 2-18:1), ER membrane (EC 3.1.3.36), encoded by INP54. PMID 22345606. model.S(1281,1889) curated (PR #222)
- H2O + 1-phosphatidyl-1D-myo-inositol 4-phosphate (1-18:1, 2-18:1) => 2 H+ + phosphate + 1-phosphatidyl-1D-myo-inositol (1-18:1, 2-18:1) in the endoplasmic reticulum membrane. PI 4-P phosphatase (1-18:1, 2-18:1), ER membrane (EC 3.1.3.-), encoded by SAC1. PMID 22345606. model.S(1281,1841) curated (PR #222)